Cardiolipin Biosynthesis CL(i-15:0/i-21:0/22:0/23:0) (PW510095)

Organism: Homo sapiens
Category: Metabolic

Description:
Cardiolipin (CL) is an important component of the inner mitochondrial membrane where it constitutes about 20% of the total lipid composition. It is essential for the optimal function of numerous enzymes that are involved in mitochondrial energy metabolism (Wikipedia). Cardiolipin biosynthesis occurs mainly in the mitochondria, but there also exists an alternative synthesis route for CDP-diacylglycerol that takes place in the endoplasmic reticulum. This second route may supplement this pathway. All membrane-localized enzymes are coloured dark green in the image. First, dihydroxyacetone phosphate (or glycerone phosphate) from glycolysis is used by the cytosolic enzyme glycerol-3-phosphate dehydrogenase [NAD(+)] to synthesize sn-glycerol 3-phosphate. Second, the mitochondrial outer membrane enzyme glycerol-3-phosphate acyltransferase esterifies an acyl-group to the sn-1 position of sn-glycerol 3-phosphate to form 1-acyl-sn-glycerol 3-phosphate (lysophosphatidic acid or LPA). Third, the enzyme 1-acyl-sn-glycerol-3-phosphate acyltransferase converts LPA into phosphatidic acid (PA or 1,2-diacyl-sn-glycerol 3-phosphate) by esterifying an acyl-group to the sn-2 position of the glycerol backbone. PA is then transferred to the inner mitochondrial membrane to continue cardiolipin synthesis. Fourth, magnesium-dependent phosphatidate cytidylyltransferase catalyzes the conversion of PA into CDP-diacylglycerol. Fifth, CDP-diacylglycerol--glycerol-3-phosphate 3-phosphatidyltransferase synthesizes phosphatidylglycerophosphate (PGP). Sixth, phosphatidylglycerophosphatase and protein-tyrosine phosphatase dephosphorylates PGP to form phosphatidylglycerol (PG). Last, cardiolipin synthase catalyzes the synthesis of cardiolipin by transferring a phosphatidyl group from a second CDP-diacylglycerol to PG. It requires a divalent metal cation cofactor.

Reactions among these elements:
1. Dihydroxyacetone phosphate + NADH => Glycerol 3-phosphate + NAD; catalyst: Glycerol-3-phosphate dehydrogenase [NAD(+)], cytoplasmic (GPD1)
2. Isopentadecanoyl-CoA + Glycerol 3-phosphate => Coenzyme A + LysoPA(i-15:0/0:0); catalyst: Glycerol-3-phosphate acyltransferase

Proteins:
Glycerol-3-phosphate dehydrogenase [NAD(+)], cytoplasmic (GPD1, P21695); 1-Acyl-sn-glycerol-3-phosphate acyltransferase epsilon (AGPAT5, Q9NUQ2); Phosphatidate cytidylyltransferase 2 (CDS2, O95674); CDP-diacylglycerol--glycerol-3-phosphate 3-phosphatidyltransferase, mitochondrial (PGS1, Q32NB8); Phosphatidylglycerophosphatase and protein-tyrosine phosphatase 1 (PTPMT1, Q8WUK0); Cardiolipin synthase (CRLS1, Q9UJA2); Glycerol-3-phosphate acyltransferase

Genes in the diagram:
GPAM

Metabolites:
CDP-DG(i-15:0/i-21:0); Coenzyme A; Cytidine monophosphate; Cytidine triphosphate; Dihydroxyacetone phosphate; Glycerol 3-phosphate; Hydrogen Ion; Isoheneicosanoyl-CoA; Isopentadecanoyl-CoA; LysoPA(i-15:0/0:0); NAD; NADH; PG(16:0/16:0); Phosphate; Pyrophosphate; Water

References:
PMID 16678169, PMID 21173190, PMID 22409430, PMID 16460752